One subsystem of S1SBMLmodel (Benjamin-Reyes-S/Microbiome_Knowledge_Graph_Use_Cases), a genome-scale metabolic model of Homo sapiens: 12 reactions and 34 genes.

reaction | equation | compartment | EC | gene rule | PMID
PCHOLPm hs Phosphatidylcholine + H2O --> Phosphatidate + Choline | H2O + Phosphatidylcholine → H + Choline + Phosphatidate | mitochondrion | 3.1.4.4 | PLD3 or PLD1 or PLD2 or PLD6 | -
CDSm CTP + Phosphatidate --> Diphosphate + CDP-diacylglycerol | H + Phosphatidate + CTP ⇌ Diphosphate + CDP-diacylglycerol | mitochondrion | 2.7.7.41 | TAMM41 or CDS2 or CDS1 | -
PGPPTm CDP-diacylglycerol + sn-Glycerol 3-phosphate --> CMP + Phosphatidylglycerophosphate | CDP-diacylglycerol + sn-Glycerol 3-phosphate → H + CMP + Phosphatidylglycerophosphate | mitochondrion | 2.7.8.5 | PGS1 | -
PGPP hsm MitoCore Phosphatidylglycerophosphate + H2O --> Phosphatidylglycerol + Orthophosphate | H2O + Phosphatidylglycerophosphate → Orthophosphate + Phosphatidylglycerol | mitochondrion | 3.1.3.27 | PTPMT1 | -
CLS hsm MitoCore Phosphatidylglycerol + CDP-diacylglycerol --> Cardiolipin + CMP | CDP-diacylglycerol + Phosphatidylglycerol → H + CMP + Cardiolipin | mitochondrion | 2.7.8.41 | CRLS1 | -
CLPN MitoCore 2 Phosphatidylglycerol --> Cardiolipin + Glycerol | 2 Phosphatidylglycerol ⇌ Cardiolipin + Glycerol | mitochondrion | 2.7.8.- | CRLS1 | -
GLYK ATP + Glycerol --> ADP + sn-Glycerol 3-phosphate | ATP + Glycerol → H + ADP + sn-Glycerol 3-phosphate | cytosol | 2.7.1.30 | GK or GK5 or GK2 or GK3 | -
GLYC3Ptm Glycerol 3-phosphate transport - diffusion | sn-Glycerol 3-phosphate [cytosol] + 1.64 Proton Motive Force [mitochondrion] → sn-Glycerol 3-phosphate [mitochondrion] + 1.64 Proton Motive Force [cytosol] | several | - | - | -
GPAMm hsB MitoCore sn-Glycerol 3-phosphate + Acyl-CoA --> 1-Acyl-sn-glycerol 3-phosphate + CoA | Palmitoyl-CoA + sn-Glycerol 3-phosphate → CoA + 1-Acyl-sn-glycerol 3-phosphate | mitochondrion | 2.3.1.15 | GPAT2 or GPAM or GPAT3 or GPAT4 | -
AGPAT1B MitoCore 1-Acyl-sn-glycerol 3-phosphate + Acyl-CoA --> Phosphatidate + CoA | Palmitoyl-CoA + 1-Acyl-sn-glycerol 3-phosphate → CoA + Phosphatidate | mitochondrion | 2.3.1.51 | AGPAT5 or ABHD5 or AGPAT4 or MBOAT2 or AGPAT3 or AGPAT2 or MBOAT1 or LCLAT1 or AGPAT1 | -
CYTK1m ATP + CMP --> ADP + CDP | ATP + CMP ⇌ ADP + CDP | mitochondrion | 2.7.4.14, 2.7.4.25 | CMPK2 or CMPK1 | -
NDPK3m ATP + CDP --> ADP + CTP | ATP + CDP ⇌ ADP + CTP | mitochondrion | 2.7.4.6 | NME4 or NME3 or NME6 or NME1 or NME2 | -

Genes: PLD3, PLD1, PLD2, PLD6, GK, GK5, GK2, GK3, GPAT2, GPAM, GPAT3, GPAT4, AGPAT5, ABHD5, AGPAT4, MBOAT2, AGPAT3, AGPAT2, MBOAT1, LCLAT1, AGPAT1, TAMM41, CDS2, CDS1, PGS1, PTPMT1, CRLS1, CMPK2, CMPK1, NME4, NME3, NME6, NME1, NME2

Subsystem: Cardiolipin synthesis